Eco_iAF1260 (opencobra/cobratoolbox): Glycine and Serine Metabolism
Organism: Escherichia coli str. K-12 substr. MG1655
14 reactions and 15 genes.

reaction | equation | compartment | EC | gene rule | PMID
D serine dehydrogenase | NADP+ + D_Serine <=> 2 Aminomalonate semialdehyde + H + Nicotinamide adenine dinucleotide phosphate reduced | cytosol | - | ydfG [b1539] | -
L serine dehydrogenase | NADP+ + L_Serine <=> 2 Aminomalonate semialdehyde + H + Nicotinamide adenine dinucleotide phosphate reduced | cytosol | 1.1.1.276 | ydfG [b1539] | -
glycerate kinase | ATP + R Glycerate => D Glycerate 2 phosphate + ADP + H | cytosol | 2.7.1.165, 2.7.1.31 | garK [b3124] | -
N methyltryptophan oxidase | N_Methyltryptophan + H2O + O2 => Formaldehyde + Hydrogen_peroxide + L_Tryptophan | cytosol | 1.5.3.2 | solA [b1059] | -
phosphoglycerate dehydrogenase | 3 Phospho D glycerate + NAD+ => 3_Phosphohydroxypyruvate + H + Nicotinamide adenine dinucleotide reduced | cytosol | 1.1.1.95 | serA [b2913] | -
phosphoserine transaminase | 3_Phosphohydroxypyruvate + L_Glutamate => 2_Oxoglutarate + O Phospho L serine | cytosol | 2.6.1.52 | serC [b0907] | -
phosphoserine phosphatase L serine | H2O + O Phospho L serine => Phosphate + L_Serine | cytosol | 3.1.3.3 | serB [b4388] | -
glycine hydroxymethyltransferase reversible | L_Serine + 5 6 7 8 Tetrahydrofolate <=> Glycine + H2O + 5 10 Methylenetetrahydrofolate | cytosol | 2.1.2.1 | glyA [b2551] | -
glycine C acetyltransferase | Acetyl_CoA + Glycine <=> L 2 Amino 3 oxobutanoate + Coenzyme_A | cytosol | 2.3.1.29, 2.3.1.37 | kbl [b3617] | -
L serine deaminase | L_Serine => Ammonium + Pyruvate | cytosol | 4.3.1.15, 4.3.1.17, 4.3.1.19 | tdcG [b4471] or sdaA [b1814] or sdaB [b2797] or tnaA [b3708] | -
phospho L serine phosphatase periplasmic | H2O + O Phospho L serine => Phosphate + L_Serine | periplasm | 3.1.3.3 | aphA [b4055] | -
sarcosine oxidase | H2O + O2 + Sarcosine => Formaldehyde + Glycine + Hydrogen_peroxide | cytosol | 1.5.3.1 | solA [b1059] | -
D serine deaminase | D_Serine => Ammonium + Pyruvate | cytosol | 4.3.1.18 | dsdA [b2366] | - Closed in the default model.
L threonine dehydrogenase | NAD+ + L_Threonine => L 2 Amino 3 oxobutanoate + H + Nicotinamide adenine dinucleotide reduced | cytosol | 1.1.1.103 | tdh [b3616] | -

Genes: ydfG, glyA, kbl, garK, solA, serA, serC, serB, aphA, dsdA, tdcG, sdaA, sdaB, tnaA, tdh